Glycerophospholipid metabolism in Lactiplantibacillus plantarum WCFS1
Subsystem of Lactobacillus_SEED_model (BioSystemsUM/merlinv4_paper), a genome-scale metabolic model of Lactiplantibacillus plantarum WCFS1. It holds 11 reactions and 13 genes.
The model file names no subsystems; reactions are grouped by the subsystem or pathway that their identifiers have in BiGG, VMH, KEGG or MetaCyc, so a group may be only a fragment of its pathway.

1. Serine-phosphoethanolamine ethanolaminephosphohydrolase, EC 3.1.4.13
   H2O + Serine phosphoethanolamine ⇌ L-Serine + H+ + Phosphoethanolamine  (cytosol_0)
   Genes: lp_3251

2. CTP:ethanolamine-phosphate cytidylyltransferase, EC 2.7.7.14
   CTP + Phosphoethanolamine ⇌ PPi + CDPethanolamine  (cytosol_0)
   Genes: lp_1530

3. sn-Glycero-3-phosphocholine glycerophosphohydrolase, EC 3.1.4.2, 3.1.4.46
   H2O + Glycerophosphocholine → H+ + Glycerol-3-phosphate + Choline  (cytosol_0)
   Genes: lp_2344 or lp_1328 or lp_1578 or lp_2582

4. sn-Glycerol-3-phosphate:oxygen 2-oxidoreductase, EC 1.1.3.21
   O2 + Glycerol-3-phosphate → H2O2 + Glycerone-phosphate  (cytosol_0)
   Genes: lp_0371

5. sn-Glycerol-3-phosphate:NADP+ 2-oxidoreductase, EC 1.1.1.94
   NADP + Glycerol-3-phosphate ⇌ NADPH + H+ + Glycerone-phosphate  (cytosol_0)
   Genes: lp_0756 or lp_0756

6. sn-Glycerol-3-phosphate:NAD+ 2-oxidoreductase, EC 1.1.1.8, 1.1.1.94
   NAD + Glycerol-3-phosphate ⇌ NADH + H+ + Glycerone-phosphate  (cytosol_0)
   Genes: lp_0756 or lp_0756

7. Acyl-CoA:glycerone-phosphate O-acyltransferase, EC 2.3.1.42
   Glycerone-phosphate + Acyl-CoA ⇌ CoA + Acylglycerone phosphate  (cytosol_0)
   Genes: lp_2537

8. sn-Glycero-3-phosphoethanolamine glycerophosphohydrolase, EC 3.1.4.2, 3.1.4.46
   H2O + Glycerophosphoethanolamine ⇌ H+ + Glycerol-3-phosphate + Aminoethanol  (cytosol_0)
   Genes: lp_1328 or lp_2344 or lp_2582 or lp_1578

9. CTP:sn-glycerol-3-phosphate cytidylyltransferase, EC 2.7.7.39
   CTP + Glycerol-3-phosphate ⇌ PPi + CDPglycerol  (cytosol_0)
   Genes: lp_1248 or lp_0267

10. ethanolamine ammonia lyase acetaldehyde forming, EC 4.3.1.7
   Aminoethanol ⇌ NH3 + Acetaldehyde  (cytosol_0)
   Genes: lp_3269

11. ATP:choline phosphotransferase, EC 2.7.1.32
   ATP + Choline ⇌ ADP + H+ + Phosphocholine  (cytosol_0)
   Genes: lp_1735